One subsystem of F3R08 (sirno/niche_expansion_data), a genome-scale metabolic model of an organism or community that the file does not name: 149 reactions and 124 genes (part 2 of 2).
The model file names no subsystems; reactions are grouped by the subsystem or pathway that their identifiers have in BiGG, VMH, KEGG or MetaCyc, so a group may be only a fragment of its pathway.

82. Phosphatidate transport via ABC system (n-C16:1, periplasm)
   ATP [cytosol] + H2O [cytosol] + 1,2-dihexadec-9-enoyl-sn-glycerol 3-phosphate [cytosol] -> ADP [cytosol] + H+ [cytosol] + Phosphate [cytosol] + 1,2-dihexadec-9-enoyl-sn-glycerol 3-phosphate [periplasm]
   Genes: SEED_fig_6666666_304738_peg_1294 or SEED_fig_6666666_304738_peg_2655

83. Phosphatidate transport via ABC system (n-C18:0, periplasm)
   ATP [cytosol] + H2O [cytosol] + 1,2-dioctadecanoyl-sn-glycerol 3-phosphate [cytosol] -> ADP [cytosol] + H+ [cytosol] + Phosphate [cytosol] + 1,2-dioctadecanoyl-sn-glycerol 3-phosphate [periplasm]
   Genes: SEED_fig_6666666_304738_peg_1294 or SEED_fig_6666666_304738_peg_2655

84. Phosphatidate transport via ABC system (n-C18:1, periplasm)
   ATP [cytosol] + H2O [cytosol] + 1,2-dioctadec-11-enoyl-sn-glycerol 3-phosphate [cytosol] -> ADP [cytosol] + H+ [cytosol] + Phosphate [cytosol] + 1,2-dioctadec-11-enoyl-sn-glycerol 3-phosphate [periplasm]
   Genes: SEED_fig_6666666_304738_peg_1294 or SEED_fig_6666666_304738_peg_2655

85. Phosphatidylethanolamine transport via ABC system (n-C12:0, periplasm)
   ATP [cytosol] + H2O [cytosol] + Phosphatidylethanolamine (didodecanoyl, n-C12:0) [cytosol] -> ADP [cytosol] + H+ [cytosol] + Phosphate [cytosol] + Phosphatidylethanolamine (didodecanoyl, n-C12:0) [periplasm]
   Genes: SEED_fig_6666666_304738_peg_1294 or SEED_fig_6666666_304738_peg_2655 or SEED_fig_6666666_304738_peg_312

86. Phosphatidylethanolamine transport via ABC system (n-C14:0, periplasm)
   ATP [cytosol] + H2O [cytosol] + Phosphatidylethanolamine (ditetradecanoyl, n-C14:0) [cytosol] -> ADP [cytosol] + H+ [cytosol] + Phosphate [cytosol] + Phosphatidylethanolamine (ditetradecanoyl, n-C14:0) [periplasm]
   Genes: SEED_fig_6666666_304738_peg_1294 or SEED_fig_6666666_304738_peg_2655

87. Phosphatidylethanolamine transport via ABC system (n-C14:1, periplasm)
   ATP [cytosol] + H2O [cytosol] + Phosphatidylethanolamine (ditetradec-7-enoyl, n-C14:1) [cytosol] -> ADP [cytosol] + H+ [cytosol] + Phosphate [cytosol] + Phosphatidylethanolamine (ditetradec-7-enoyl, n-C14:1) [periplasm]
   Genes: SEED_fig_6666666_304738_peg_1294 or SEED_fig_6666666_304738_peg_2655

88. Phosphatidylethanolamine transport via ABC system (n-C16:0, periplasm)
   ATP [cytosol] + H2O [cytosol] + Phosphatidylethanolamine (dihexadecanoyl, n-C16:0) [cytosol] -> ADP [cytosol] + H+ [cytosol] + Phosphate [cytosol] + Phosphatidylethanolamine (dihexadecanoyl, n-C16:0) [periplasm]
   Genes: SEED_fig_6666666_304738_peg_1294 or SEED_fig_6666666_304738_peg_2655 or SEED_fig_6666666_304738_peg_312

89. Phosphatidylethanolamine transport via ABC system (n-C16:1, periplasm)
   ATP [cytosol] + H2O [cytosol] + Phosphatidylethanolamine (dihexadec-9enoyl, n-C16:1) [cytosol] -> ADP [cytosol] + H+ [cytosol] + Phosphate [cytosol] + Phosphatidylethanolamine (dihexadec-9enoyl, n-C16:1) [periplasm]
   Genes: SEED_fig_6666666_304738_peg_1294 or SEED_fig_6666666_304738_peg_2655 or SEED_fig_6666666_304738_peg_312

90. Phosphatidylethanolamine transport via ABC system (n-C18:0, periplasm)
   ATP [cytosol] + H2O [cytosol] + Phosphatidylethanolamine (dioctadecanoyl, n-C18:0) [cytosol] -> ADP [cytosol] + H+ [cytosol] + Phosphate [cytosol] + Phosphatidylethanolamine (dioctadecanoyl, n-C18:0) [periplasm]
   Genes: SEED_fig_6666666_304738_peg_1294 or SEED_fig_6666666_304738_peg_2655 or SEED_fig_6666666_304738_peg_312

91. Phosphatidylethanolamine transport via ABC system (n-C18:1, periplasm)
   ATP [cytosol] + H2O [cytosol] + Phosphatidylethanolamine (dioctadec-11-enoyl, n-C18:1) [cytosol] -> ADP [cytosol] + H+ [cytosol] + Phosphate [cytosol] + Phosphatidylethanolamine (dioctadec-11-enoyl, n-C18:1) [periplasm]
   Genes: SEED_fig_6666666_304738_peg_1294 or SEED_fig_6666666_304738_peg_2655 or SEED_fig_6666666_304738_peg_312

92. Phosphatidylglycerol transport via ABC system (n-C12:0, periplasm)
   ATP [cytosol] + H2O [cytosol] + Phosphatidylglycerol (didodecanoyl, n-C12:0) [cytosol] -> ADP [cytosol] + H+ [cytosol] + Phosphate [cytosol] + Phosphatidylglycerol (didodecanoyl, n-C12:0) [periplasm]
   Genes: SEED_fig_6666666_304738_peg_1294 or SEED_fig_6666666_304738_peg_2655

93. Phosphatidylglycerol transport via ABC system (n-C14:0, periplasm)
   ATP [cytosol] + H2O [cytosol] + Phosphatidylglycerol (ditetradecanoyl, n-C14:0) [cytosol] -> ADP [cytosol] + H+ [cytosol] + Phosphate [cytosol] + Phosphatidylglycerol (ditetradecanoyl, n-C14:0) [periplasm]
   Genes: SEED_fig_6666666_304738_peg_1294 or SEED_fig_6666666_304738_peg_2655

94. Phosphatidylglycerol transport via ABC system (n-C14:1, periplasm)
   ATP [cytosol] + H2O [cytosol] + Phosphatidylglycerol (ditetradec-7-enoyl, n-C14:1) [cytosol] -> ADP [cytosol] + H+ [cytosol] + Phosphate [cytosol] + Phosphatidylglycerol (ditetradec-7-enoyl, n-C14:1) [periplasm]
   Genes: SEED_fig_6666666_304738_peg_1294 or SEED_fig_6666666_304738_peg_2655

95. Phosphatidylglycerol transport via ABC system (n-C16:0, periplasm)
   ATP [cytosol] + H2O [cytosol] + Phosphatidylglycerol (dihexadecanoyl, n-C16:0) [cytosol] -> ADP [cytosol] + H+ [cytosol] + Phosphate [cytosol] + Phosphatidylglycerol (dihexadecanoyl, n-C16:0) [periplasm]
   Genes: SEED_fig_6666666_304738_peg_1294 or SEED_fig_6666666_304738_peg_2655

96. Phosphatidylglycerol transport via ABC system (n-C16:1, periplasm)
   ATP [cytosol] + H2O [cytosol] + Phosphatidylglycerol (dihexadec-9-enoyl, n-C16:1) [cytosol] -> ADP [cytosol] + H+ [cytosol] + Phosphate [cytosol] + Phosphatidylglycerol (dihexadec-9-enoyl, n-C16:1) [periplasm]
   Genes: SEED_fig_6666666_304738_peg_1294 or SEED_fig_6666666_304738_peg_2655

97. Phosphatidylglycerol transport via ABC system (n-C18:0, periplasm)
   ATP [cytosol] + H2O [cytosol] + Phosphatidylglycerol (dioctadecanoyl, n-C18:0) [cytosol] -> ADP [cytosol] + H+ [cytosol] + Phosphate [cytosol] + Phosphatidylglycerol (dioctadecanoyl, n-C18:0) [periplasm]
   Genes: SEED_fig_6666666_304738_peg_1294 or SEED_fig_6666666_304738_peg_2655

98. Phosphatidylglycerol transport via ABC system (n-C18:1, periplasm)
   ATP [cytosol] + H2O [cytosol] + Phosphatidylglycerol (dioctadec-11-enoyl, n-C18:1) [cytosol] -> ADP [cytosol] + H+ [cytosol] + Phosphate [cytosol] + Phosphatidylglycerol (dioctadec-11-enoyl, n-C18:1) [periplasm]
   Genes: SEED_fig_6666666_304738_peg_1294 or SEED_fig_6666666_304738_peg_2655

99. Phosphatidylglycerophosphate transport via ABC system (n-C12:0, periplasm)
   ATP [cytosol] + H2O [cytosol] + Phosphatidylglycerophosphate (didodecanoyl, n-C12:0) [cytosol] -> ADP [cytosol] + H+ [cytosol] + Phosphate [cytosol] + Phosphatidylglycerophosphate (didodecanoyl, n-C12:0) [periplasm]
   Genes: SEED_fig_6666666_304738_peg_1294 or SEED_fig_6666666_304738_peg_2655 or SEED_fig_6666666_304738_peg_312

100. Phosphatidylglycerophosphate transport via ABC system (n-C14:0, periplasm)
   ATP [cytosol] + H2O [cytosol] + Phosphatidylglycerophosphate (ditetradecanoyl, n-C14:0) [cytosol] -> ADP [cytosol] + H+ [cytosol] + Phosphate [cytosol] + Phosphatidylglycerophosphate (ditetradecanoyl, n-C14:0) [periplasm]
   Genes: SEED_fig_6666666_304738_peg_1294 or SEED_fig_6666666_304738_peg_2655

101. Phosphatidylglycerophosphate transport via ABC system (n-C14:1, periplasm)
   ATP [cytosol] + H2O [cytosol] + Phosphatidylglycerophosphate (ditetradec-7-enoyl, n-C14:1) [cytosol] -> ADP [cytosol] + H+ [cytosol] + Phosphate [cytosol] + Phosphatidylglycerophosphate (ditetradec-7-enoyl, n-C14:1) [periplasm]
   Genes: SEED_fig_6666666_304738_peg_1294 or SEED_fig_6666666_304738_peg_2655

102. Phosphatidylglycerophosphate transport via ABC system (n-C16:0, periplasm)
   ATP [cytosol] + H2O [cytosol] + Phosphatidylglycerophosphate (dihexadecanoyl, n-C16:0) [cytosol] -> ADP [cytosol] + H+ [cytosol] + Phosphate [cytosol] + Phosphatidylglycerophosphate (dihexadecanoyl, n-C16:0) [periplasm]
   Genes: SEED_fig_6666666_304738_peg_1294 or SEED_fig_6666666_304738_peg_2655 or SEED_fig_6666666_304738_peg_312

103. Phosphatidylglycerophosphate transport via ABC system (n-C16:1, periplasm)
   ATP [cytosol] + H2O [cytosol] + Phosphatidylglycerophosphate (dihexadec-9-enoyl, n-C16:1) [cytosol] -> ADP [cytosol] + H+ [cytosol] + Phosphate [cytosol] + Phosphatidylglycerophosphate (dihexadec-9-enoyl, n-C16:1) [periplasm]
   Genes: SEED_fig_6666666_304738_peg_1294 or SEED_fig_6666666_304738_peg_2655 or SEED_fig_6666666_304738_peg_312

104. Phosphatidylglycerophosphate transport via ABC system (n-C18:0, periplasm)
   ATP [cytosol] + H2O [cytosol] + Phosphatidylglycerophosphate (dioctadecanoyl, n-C18:0) [cytosol] -> ADP [cytosol] + H+ [cytosol] + Phosphate [cytosol] + Phosphatidylglycerophosphate (dioctadecanoyl, n-C18:0) [periplasm]
   Genes: SEED_fig_6666666_304738_peg_1294 or SEED_fig_6666666_304738_peg_2655 or SEED_fig_6666666_304738_peg_312

105. Phosphatidylglycerophosphate transport via ABC system (n-C18:1, periplasm)
   ATP [cytosol] + H2O [cytosol] + Phosphatidylglycerophosphate (dioctadec-11-enoyl, n-C18:1) [cytosol] -> ADP [cytosol] + H+ [cytosol] + Phosphate [cytosol] + Phosphatidylglycerophosphate (dioctadec-11-enoyl, n-C18:1) [periplasm]
   Genes: SEED_fig_6666666_304738_peg_1294 or SEED_fig_6666666_304738_peg_2655 or SEED_fig_6666666_304738_peg_312

106. Protoheme transport via ABC system (periplasm), EC 3.6.3.41
   ATP [cytosol] + H2O [cytosol] + Protoheme [cytosol] -> ADP [cytosol] + H+ [cytosol] + Phosphate [cytosol] + Protoheme [periplasm]
   Genes: SEED_fig_6666666_304738_peg_91 or (SEED_fig_6666666_304738_peg_90 and SEED_fig_6666666_304738_peg_92) or (SEED_fig_6666666_304738_peg_90 and SEED_fig_6666666_304738_peg_94) or (SEED_fig_6666666_304738_peg_3798 and SEED_fig_6666666_304738_peg_3799 and SEED_fig_6666666_304738_peg_3800) or (SEED_fig_6666666_304738_peg_90 and SEED_fig_6666666_304738_peg_91 and SEED_fig_6666666_304738_peg_92) or (SEED_fig_6666666_304738_peg_90 and SEED_fig_6666666_304738_peg_92 and SEED_fig_6666666_304738_peg_94)

107. H+/Propionate symporter (periplasm)
   H+ [periplasm] + Propionate (n-C3:0) [periplasm] -> H+ [cytosol] + Propionate (n-C3:0) [cytosol]
   Genes: SEED_fig_6666666_304738_peg_1003

108. Na+/Propionate symporter (periplasm)
   Sodium [periplasm] + Propionate (n-C3:0) [periplasm] -> Sodium [cytosol] + Propionate (n-C3:0) [cytosol]
   Genes: SEED_fig_6666666_304738_peg_1003

109. L-proline transport via ABC system (periplasm)
   ATP [cytosol] + H2O [cytosol] + L-Proline [periplasm] -> ADP [cytosol] + H+ [cytosol] + Phosphate [cytosol] + L-Proline [cytosol]
   Genes: SEED_fig_6666666_304738_peg_1488 or SEED_fig_6666666_304738_peg_1665 or (SEED_fig_6666666_304738_peg_1664 and SEED_fig_6666666_304738_peg_1665) or (SEED_fig_6666666_304738_peg_1800 and SEED_fig_6666666_304738_peg_387) or (SEED_fig_6666666_304738_peg_2067 and SEED_fig_6666666_304738_peg_3204 and SEED_fig_6666666_304738_peg_737) or (SEED_fig_6666666_304738_peg_188 and SEED_fig_6666666_304738_peg_189 and SEED_fig_6666666_304738_peg_190 and SEED_fig_6666666_304738_peg_191)

110. L-proline reversible transport via proton symport (periplasm)
   H+ [periplasm] + L-Proline [periplasm] <-> H+ [cytosol] + L-Proline [cytosol]
   Genes: SEED_fig_6666666_304738_peg_3905

111. L-Prolinylglycine (Pro-Gly) transport via ABC system (periplasm)
   ATP [cytosol] + H2O [cytosol] + L-Prolinylglycine [periplasm] -> ADP [cytosol] + H+ [cytosol] + Phosphate [cytosol] + L-Prolinylglycine [cytosol]
   Genes: (SEED_fig_6666666_304738_peg_3067 and SEED_fig_6666666_304738_peg_3069 and SEED_fig_6666666_304738_peg_3070) or (SEED_fig_6666666_304738_peg_3066 and SEED_fig_6666666_304738_peg_3067 and SEED_fig_6666666_304738_peg_3069 and SEED_fig_6666666_304738_peg_3070) or (SEED_fig_6666666_304738_peg_3066 and SEED_fig_6666666_304738_peg_3067 and SEED_fig_6666666_304738_peg_3068 and SEED_fig_6666666_304738_peg_3069 and SEED_fig_6666666_304738_peg_3070)

112. Putrescine transport via ABC system (periplasm), EC 3.6.3.31
   ATP [cytosol] + H2O [cytosol] + Putrescine [periplasm] -> ADP [cytosol] + H+ [cytosol] + Phosphate [cytosol] + Putrescine [cytosol]
   Genes: SEED_fig_6666666_304738_peg_3273 or SEED_fig_6666666_304738_peg_659 or (SEED_fig_6666666_304738_peg_3271 and SEED_fig_6666666_304738_peg_3272 and SEED_fig_6666666_304738_peg_3274) or (SEED_fig_6666666_304738_peg_3271 and SEED_fig_6666666_304738_peg_3272 and SEED_fig_6666666_304738_peg_659) or (SEED_fig_6666666_304738_peg_659 and SEED_fig_6666666_304738_peg_667 and SEED_fig_6666666_304738_peg_668) or (SEED_fig_6666666_304738_peg_1800 and SEED_fig_6666666_304738_peg_3271 and SEED_fig_6666666_304738_peg_3272 and SEED_fig_6666666_304738_peg_3274) or (SEED_fig_6666666_304738_peg_3271 and SEED_fig_6666666_304738_peg_3272 and SEED_fig_6666666_304738_peg_3274 and SEED_fig_6666666_304738_peg_659) or (SEED_fig_6666666_304738_peg_3276 and SEED_fig_6666666_304738_peg_3277 and SEED_fig_6666666_304738_peg_3278 and SEED_fig_6666666_304738_peg_3279)

113. Pyruvate transport via sodium symport
   Sodium [periplasm] + Pyruvate [periplasm] -> Sodium [cytosol] + Pyruvate [cytosol]
   Genes: SEED_fig_6666666_304738_peg_1003

114. D-ribose transport via ABC system (periplasm), EC 3.6.3.17
   ATP [cytosol] + H2O [cytosol] + D-Ribose [periplasm] -> ADP [cytosol] + H+ [cytosol] + Phosphate [cytosol] + D-Ribose [cytosol]
   Genes: SEED_fig_6666666_304738_peg_3180 or SEED_fig_6666666_304738_peg_3187 or SEED_fig_6666666_304738_peg_3188 or SEED_fig_6666666_304738_peg_3206 or SEED_fig_6666666_304738_peg_3776 or (SEED_fig_6666666_304738_peg_3180 and SEED_fig_6666666_304738_peg_3188)

115. Salmochelin S4 transport via ABC system periplasm
   ATP [cytosol] + H2O [cytosol] + Salmochelin-S4 [cytosol] -> ADP [cytosol] + H+ [cytosol] + Phosphate [cytosol] + Salmochelin-S4 [periplasm]
   Genes: SEED_fig_6666666_304738_peg_2655

116. L-serine reversible transport via proton symport (periplasm)
   H+ [periplasm] + L-Serine [periplasm] <-> H+ [cytosol] + L-Serine [cytosol]

117. Sulfite transport via ABC system (periplasm)
   ATP [cytosol] + H2O [cytosol] + Sulfite [periplasm] -> ADP [cytosol] + H+ [cytosol] + Phosphate [cytosol] + Sulfite [cytosol]
   Genes: SEED_fig_6666666_304738_peg_3906

118. Sulfoacetate transport via ABC system (periplasm)
   ATP [cytosol] + H2O [cytosol] + Sulfoacetate [periplasm] -> ADP [cytosol] + H+ [cytosol] + Phosphate [cytosol] + Sulfoacetate [cytosol]
   Genes: SEED_fig_6666666_304738_peg_1809 or SEED_fig_6666666_304738_peg_2004 or SEED_fig_6666666_304738_peg_2353 or (SEED_fig_6666666_304738_peg_1809 and SEED_fig_6666666_304738_peg_2004) or (SEED_fig_6666666_304738_peg_2004 and SEED_fig_6666666_304738_peg_2005) or (SEED_fig_6666666_304738_peg_1800 and SEED_fig_6666666_304738_peg_1809 and SEED_fig_6666666_304738_peg_2004) or (SEED_fig_6666666_304738_peg_1800 and SEED_fig_6666666_304738_peg_2004 and SEED_fig_6666666_304738_peg_2351) or (SEED_fig_6666666_304738_peg_2352 and SEED_fig_6666666_304738_peg_2353 and SEED_fig_6666666_304738_peg_3850)

119. Taurine transport via ABC system (periplasm), EC 3.6.3.36
   ATP [cytosol] + H2O [cytosol] + Taurine [periplasm] -> ADP [cytosol] + H+ [cytosol] + Phosphate [cytosol] + Taurine [cytosol]
   Genes: SEED_fig_6666666_304738_peg_2175 or SEED_fig_6666666_304738_peg_2352 or SEED_fig_6666666_304738_peg_2353 or (SEED_fig_6666666_304738_peg_1809 and SEED_fig_6666666_304738_peg_2175) or (SEED_fig_6666666_304738_peg_1809 and SEED_fig_6666666_304738_peg_2175 and SEED_fig_6666666_304738_peg_2177) or (SEED_fig_6666666_304738_peg_2004 and SEED_fig_6666666_304738_peg_2005 and SEED_fig_6666666_304738_peg_3117) or (SEED_fig_6666666_304738_peg_2352 and SEED_fig_6666666_304738_peg_2353 and SEED_fig_6666666_304738_peg_3850)

120. Urea transport via facilitate diffusion (periplasm)
   Urea [periplasm] <-> Urea [cytosol]

121. L-valine transport via ABC system (periplasm)
   ATP [cytosol] + H2O [cytosol] + L-Valine [periplasm] -> ADP [cytosol] + H+ [cytosol] + Phosphate [cytosol] + L-Valine [cytosol]
   Genes: (SEED_fig_6666666_304738_peg_1878 and SEED_fig_6666666_304738_peg_1879 and SEED_fig_6666666_304738_peg_1882) or (SEED_fig_6666666_304738_peg_2221 and SEED_fig_6666666_304738_peg_2223 and SEED_fig_6666666_304738_peg_3250) or (SEED_fig_6666666_304738_peg_1878 and SEED_fig_6666666_304738_peg_1879 and SEED_fig_6666666_304738_peg_1881 and SEED_fig_6666666_304738_peg_1882) or (SEED_fig_6666666_304738_peg_1878 and SEED_fig_6666666_304738_peg_1879 and SEED_fig_6666666_304738_peg_1881 and SEED_fig_6666666_304738_peg_3247) or (SEED_fig_6666666_304738_peg_188 and SEED_fig_6666666_304738_peg_189 and SEED_fig_6666666_304738_peg_190 and SEED_fig_6666666_304738_peg_191) or (SEED_fig_6666666_304738_peg_1878 and SEED_fig_6666666_304738_peg_1879 and SEED_fig_6666666_304738_peg_1880 and SEED_fig_6666666_304738_peg_1881 and SEED_fig_6666666_304738_peg_1882) or (SEED_fig_6666666_304738_peg_2219 and SEED_fig_6666666_304738_peg_2220 and SEED_fig_6666666_304738_peg_2221 and SEED_fig_6666666_304738_peg_2222 and SEED_fig_6666666_304738_peg_2223)

122. L-valine reversible transport via proton symport (periplasm)
   H+ [periplasm] + L-Valine [periplasm] <-> H+ [cytosol] + L-Valine [cytosol]
   Genes: SEED_fig_6666666_304738_peg_2299

123. L-arabinose transport via ABC system (periplasm), EC 3.6.3.17
   ATP [cytosol] + H2O [cytosol] + L-Arabinose [periplasm] -> ADP [cytosol] + L-Arabinose [cytosol] + H+ [cytosol] + Phosphate [cytosol]
   Genes: SEED_fig_6666666_304738_peg_3187

124. L-arabinose transport via proton antiport (periplasm)
   L-Arabinose [cytosol] + H+ [periplasm] -> H+ [cytosol] + L-Arabinose [periplasm]
   Genes: SEED_fig_6666666_304738_peg_2041

125. L-arginine transport via ABC system (periplasm), EC 3.6.3.21
   ATP [cytosol] + H2O [cytosol] + L-Arginine [periplasm] -> ADP [cytosol] + L-Arginine [cytosol] + H+ [cytosol] + Phosphate [cytosol]
   Genes: SEED_fig_6666666_304738_peg_1905 or SEED_fig_6666666_304738_peg_1906 or SEED_fig_6666666_304738_peg_3841 or (SEED_fig_6666666_304738_peg_1904 and SEED_fig_6666666_304738_peg_1906) or (SEED_fig_6666666_304738_peg_1905 and SEED_fig_6666666_304738_peg_3842) or (SEED_fig_6666666_304738_peg_188 and SEED_fig_6666666_304738_peg_189 and SEED_fig_6666666_304738_peg_190 and SEED_fig_6666666_304738_peg_191) or (SEED_fig_6666666_304738_peg_1903 and SEED_fig_6666666_304738_peg_1904 and SEED_fig_6666666_304738_peg_1905 and SEED_fig_6666666_304738_peg_1906)

126. L-arginine transport out via proton antiport (cytoplasm to periplasm)
   L-Arginine [cytosol] + H+ [periplasm] -> H+ [cytosol] + L-Arginine [periplasm]
   Genes: SEED_fig_6666666_304738_peg_2679

127. Cobalt transport out via proton antiporter (periplasm)
   Co2+ [cytosol] + H+ [periplasm] + Potassium [periplasm] -> H+ [cytosol] + Potassium [cytosol] + Co2+ [periplasm]
   Genes: SEED_fig_6666666_304738_peg_2108 or SEED_fig_6666666_304738_peg_3887 or (SEED_fig_6666666_304738_peg_1699 and SEED_fig_6666666_304738_peg_2108 and SEED_fig_6666666_304738_peg_2780) or (SEED_fig_6666666_304738_peg_1699 and SEED_fig_6666666_304738_peg_2780 and SEED_fig_6666666_304738_peg_3887)

128. Ammonium transport out via K+ antiport (periplasm)
   Potassium [cytosol] + Ammonium [periplasm] -> Ammonium [cytosol] + Potassium [periplasm]
   Genes: SEED_fig_6666666_304738_peg_3309

129. Iron(II) transport out via antiport (periplasm)
   Fe2+ [cytosol] + H+ [periplasm] + Potassium [periplasm] -> H+ [cytosol] + Potassium [cytosol] + Fe2+ [periplasm]
   Genes: SEED_fig_6666666_304738_peg_2108 or SEED_fig_6666666_304738_peg_3887 or (SEED_fig_6666666_304738_peg_1699 and SEED_fig_6666666_304738_peg_2108 and SEED_fig_6666666_304738_peg_2780) or (SEED_fig_6666666_304738_peg_1699 and SEED_fig_6666666_304738_peg_2780 and SEED_fig_6666666_304738_peg_3887)

130. Iron (II) transport via ABC system (GTP) (periplasm)
   GTP [cytosol] + H2O [cytosol] + Fe2+ [periplasm] -> Fe2+ [cytosol] + GDP [cytosol] + H+ [cytosol] + Phosphate [cytosol]
   Genes: SEED_fig_6666666_304738_peg_2605

131. Nickel transport out via antiport (periplasm)
   Nickel [cytosol] + H+ [periplasm] + Potassium [periplasm] -> H+ [cytosol] + Potassium [cytosol] + Nickel [periplasm]
   Genes: SEED_fig_6666666_304738_peg_2108 or SEED_fig_6666666_304738_peg_3887 or (SEED_fig_6666666_304738_peg_1699 and SEED_fig_6666666_304738_peg_2108 and SEED_fig_6666666_304738_peg_2780) or (SEED_fig_6666666_304738_peg_1699 and SEED_fig_6666666_304738_peg_2780 and SEED_fig_6666666_304738_peg_3887)

132. Zinc transport out via antiport (periplasm)
   Zinc [cytosol] + H+ [periplasm] + Potassium [periplasm] -> H+ [cytosol] + Potassium [cytosol] + Zinc [periplasm]
   Genes: SEED_fig_6666666_304738_peg_2108 or SEED_fig_6666666_304738_peg_3887 or (SEED_fig_6666666_304738_peg_1699 and SEED_fig_6666666_304738_peg_2108 and SEED_fig_6666666_304738_peg_2780) or (SEED_fig_6666666_304738_peg_1699 and SEED_fig_6666666_304738_peg_2780 and SEED_fig_6666666_304738_peg_3887)

133. L-cysteine export via ABC system (cytoplasm to periplasm), EC 3.6.3.21
   ATP [cytosol] + L-Cysteine [cytosol] + H2O [cytosol] -> ADP [cytosol] + H+ [cytosol] + Phosphate [cytosol] + L-Cysteine [periplasm]
   Genes: (SEED_fig_6666666_304738_peg_1722 and SEED_fig_6666666_304738_peg_585) or (SEED_fig_6666666_304738_peg_584 and SEED_fig_6666666_304738_peg_585)

134. L-cysteine uptake via ABC system (periplasm), EC 3.6.3.21
   ATP [cytosol] + H2O [cytosol] + L-Cysteine [periplasm] -> ADP [cytosol] + L-Cysteine [cytosol] + H+ [cytosol] + Phosphate [cytosol]
   Genes: SEED_fig_6666666_304738_peg_3839 and SEED_fig_6666666_304738_peg_3841 and SEED_fig_6666666_304738_peg_3842

135. L-cysteine export via facilitated transport
   L-Cysteine [cytosol] -> L-Cysteine [periplasm]
   Genes: SEED_fig_6666666_304738_peg_1430 or SEED_fig_6666666_304738_peg_3155 or SEED_fig_6666666_304738_peg_376

136. D-arabinose transport via ABC system (periplasm)
   ATP [cytosol] + H2O [cytosol] + D Arabinose [periplasm] -> ADP [cytosol] + H+ [cytosol] + Phosphate [cytosol] + D Arabinose [cytosol]
   Genes: SEED_fig_6666666_304738_peg_972

137. D-arabinose transport via proton antiport (periplasm)
   H+ [periplasm] + D Arabinose [cytosol] -> H+ [cytosol] + D Arabinose [periplasm]
   Genes: SEED_fig_6666666_304738_peg_2041

138. Glutathione export via ABC system (cytoplasm to periplasm)
   ATP [cytosol] + Reduced glutathione [cytosol] + H2O [cytosol] -> ADP [cytosol] + H+ [cytosol] + Phosphate [cytosol] + Reduced glutathione [periplasm]
   Genes: (SEED_fig_6666666_304738_peg_1722 and SEED_fig_6666666_304738_peg_585) or (SEED_fig_6666666_304738_peg_584 and SEED_fig_6666666_304738_peg_585)

139. Reduced glutathione via ABC system (periplasm)
   ATP [cytosol] + H2O [cytosol] + Reduced glutathione [periplasm] -> ADP [cytosol] + Reduced glutathione [cytosol] + H+ [cytosol] + Phosphate [cytosol]
   Genes: SEED_fig_6666666_304738_peg_525 or (SEED_fig_6666666_304738_peg_3070 and SEED_fig_6666666_304738_peg_525) or (SEED_fig_6666666_304738_peg_3069 and SEED_fig_6666666_304738_peg_3070 and SEED_fig_6666666_304738_peg_525)

140. Indole transport via proton symport, irreversible (periplasm)
   H+ [cytosol] + Indole [cytosol] -> H+ [periplasm] + Indole [periplasm]
   Genes: SEED_fig_6666666_304738_peg_1699 or SEED_fig_6666666_304738_peg_713 or SEED_fig_6666666_304738_peg_743 or (SEED_fig_6666666_304738_peg_3511 and SEED_fig_6666666_304738_peg_713) or (SEED_fig_6666666_304738_peg_712 and SEED_fig_6666666_304738_peg_713) or (SEED_fig_6666666_304738_peg_3511 and SEED_fig_6666666_304738_peg_712 and SEED_fig_6666666_304738_peg_713)

141. Indole transport via proton symport, reversible (periplasm)
   H+ [periplasm] + Indole [periplasm] <-> H+ [cytosol] + Indole [cytosol]

142. L-lysine transport via ABC system (periplasm), EC 3.6.3.21
   ATP [cytosol] + H2O [cytosol] + L-Lysine [periplasm] -> ADP [cytosol] + H+ [cytosol] + L-Lysine [cytosol] + Phosphate [cytosol]
   Genes: SEED_fig_6666666_304738_peg_1906 or SEED_fig_6666666_304738_peg_2030 or SEED_fig_6666666_304738_peg_3841 or (SEED_fig_6666666_304738_peg_1904 and SEED_fig_6666666_304738_peg_1906) or (SEED_fig_6666666_304738_peg_1905 and SEED_fig_6666666_304738_peg_1906) or (SEED_fig_6666666_304738_peg_1903 and SEED_fig_6666666_304738_peg_1904 and SEED_fig_6666666_304738_peg_1905 and SEED_fig_6666666_304738_peg_1906)

143. L-lysine transport out via proton antiport (cytoplasm to periplasm)
   L-Lysine [cytosol] + H+ [periplasm] -> H+ [cytosol] + L-Lysine [periplasm]
   Genes: SEED_fig_6666666_304738_peg_2679 or SEED_fig_6666666_304738_peg_2810

144. Melibiose transport in via symport (periplasm)
   H+ [periplasm] + Melibiose [periplasm] -> H+ [cytosol] + Melibiose [cytosol]

145. Melibiose transport in via antiport (periplasm)
   Melibiose [cytosol] + H+ [periplasm] -> H+ [cytosol] + Melibiose [periplasm]
   Genes: SEED_fig_6666666_304738_peg_2041

146. Spermidine transport via ABC system (periplasm), EC 3.6.3.31
   ATP [cytosol] + H2O [cytosol] + Spermidine [periplasm] -> ADP [cytosol] + H+ [cytosol] + Phosphate [cytosol] + Spermidine [cytosol]
   Genes: SEED_fig_6666666_304738_peg_3273 or SEED_fig_6666666_304738_peg_659 or (SEED_fig_6666666_304738_peg_659 and SEED_fig_6666666_304738_peg_667 and SEED_fig_6666666_304738_peg_668) or (SEED_fig_6666666_304738_peg_3276 and SEED_fig_6666666_304738_peg_3277 and SEED_fig_6666666_304738_peg_3278 and SEED_fig_6666666_304738_peg_3279)

147. Spermidine transport out via proton antiport (periplasm)
   Spermidine [cytosol] + H+ [periplasm] -> H+ [cytosol] + Spermidine [periplasm]
   Genes: SEED_fig_6666666_304738_peg_2732

148. L-threonine transport via ABC system (periplasm)
   ATP [cytosol] + H2O [cytosol] + L-Threonine [periplasm] -> ADP [cytosol] + H+ [cytosol] + Phosphate [cytosol] + L-Threonine [cytosol]
   Genes: (SEED_fig_6666666_304738_peg_1878 and SEED_fig_6666666_304738_peg_1879 and SEED_fig_6666666_304738_peg_1882) or (SEED_fig_6666666_304738_peg_1878 and SEED_fig_6666666_304738_peg_1879 and SEED_fig_6666666_304738_peg_1881 and SEED_fig_6666666_304738_peg_1882) or (SEED_fig_6666666_304738_peg_1878 and SEED_fig_6666666_304738_peg_1879 and SEED_fig_6666666_304738_peg_1881 and SEED_fig_6666666_304738_peg_3247) or (SEED_fig_6666666_304738_peg_1878 and SEED_fig_6666666_304738_peg_1879 and SEED_fig_6666666_304738_peg_1880 and SEED_fig_6666666_304738_peg_1881 and SEED_fig_6666666_304738_peg_1882)

149. L-threonine efflux transport via proton antiport (periplasm)
   L-Threonine [cytosol] + H+ [periplasm] -> H+ [cytosol] + L-Threonine [periplasm]
   Genes: SEED_fig_6666666_304738_peg_1082 or SEED_fig_6666666_304738_peg_2267

Subsystem: Transport, Inner Membrane